One subsystem of Path2Models BMID000000142586, a genome-scale metabolic model of Brucella melitensis (strain M28): 17 reactions and 18 genes.
The model assigns no subsystems; reactions are grouped by the KEGG pathway of their KEGG reaction, so a group may be only a fragment of its pathway. Arrows are two-way because the pipeline did not curate directions.

reaction | equation | compartment | EC | gene rule | PMID
D-fructose-1,6-bisphosphate D-glyceraldehyde-3-phosphate-lyase (glycerone-phosphate-forming) | D-fructofuranose 1,6-bisphosphate(4-) ⇌ D-glyceraldehyde 3-phosphate + glycerone phosphate | intracellular | 4.1.2.13 | BM28_B0838 | -
D-glyceraldehyde-3-phosphate aldose-ketose-isomerase | glycerone phosphate ⇌ D-glyceraldehyde 3-phosphate | intracellular | 5.3.1.1 | BM28_A1145 or BM28_B0836 | -
D-Fructose 1-phosphate D-glyceraldehyde-3-phosphate-lyase | D-glyceraldehyde + glycerone phosphate ⇌ D-fructofuranose 1-phosphate(2-) | intracellular | 4.1.2.13 | BM28_B0838 | -
L-Fuculose-1-phosphate lactaldehyde-lyase | (S)-lactaldehyde + glycerone phosphate ⇌ L-fuculose 1-phosphate(2-) | intracellular | 4.1.2.17 | BM28_B1054 | -
D-Fructose-1,6-bisphosphate 1-phosphohydrolase | H2O + D-fructofuranose 1,6-bisphosphate(4-) ⇌ beta-D-fructofuranose 6-phosphate(2-) + phosphate | intracellular | 3.1.3.11 | BM28_A1284 or BM28_B0839 | -
ATP:D-fructose 6-phosphotransferase | H(+) + ADP + beta-D-fructofuranose 6-phosphate(2-) ⇌ beta-D-fructofuranose + ATP | intracellular | 2.7.1.1, 2.7.1.4 | BM28_A0123 | -
alpha-D-Glucose aldose-ketose-isomerase | alpha-D-glucose ⇌ beta-D-fructofuranose | intracellular | 5.3.1.5 | BM28_A0558 | -
D-mannose-6-phosphate aldose-ketose-isomerase | beta-D-fructofuranose 6-phosphate(2-) ⇌ D-mannopyranose 6-phosphate(2-) | intracellular | 5.3.1.8 | BM28_A0550 | -
Protein-N(pai)-phosphohistidine:sugar N(pai)-phosphotransferase | 2 H(+) + D-mannopyranose 6-phosphate(2-) + Protein histidine ⇌ D-mannopyranose + Protein N(pi)-phospho-L-histidine | intracellular | 2.7.1.69 | BM28_A2080 | -
ATP:D-mannose 6-phosphotransferase | H(+) + D-mannopyranose 6-phosphate(2-) + ADP ⇌ D-mannopyranose + ATP | intracellular | 2.7.1.1, 2.7.1.7 | BM28_A2080 | -
D-mannose 6-phosphate 1,6-phosphomutase | alpha-D-mannose 1-phosphate(2-) ⇌ D-mannopyranose 6-phosphate(2-) | intracellular | 5.4.2.8 | BM28_A0548 or BM28_B0339 | -
ATP:D-fructose-6-phosphate 1-phosphotransferase | H(+) + D-fructofuranose 1,6-bisphosphate(4-) + ADP ⇌ ATP + beta-D-fructofuranose 6-phosphate(2-) | intracellular | 2.7.1.11 | BM28_A1284 or BM28_B0839 | -
diphosphate:D-fructose-6-phosphate 1-phosphotransferase | H(+) + D-fructofuranose 1,6-bisphosphate(4-) + phosphate ⇌ diphosphate(3-) + beta-D-fructofuranose 6-phosphate(2-) | intracellular | 2.7.1.90 | BM28_A1284 or BM28_B0839 | -
GTP:alpha-D-mannose-1-phosphate guanylyltransferase | H(+) + GTP + alpha-D-mannose 1-phosphate(2-) ⇌ diphosphate(3-) + GDP-alpha-D-mannose | intracellular | 2.7.7.13 | BM28_A0549 or BM28_B0338 | -
GDP-mannose 4,6-hydro-lyase (GDP-4-dehydro-6-deoxy-D-mannose-forming) | H2O + GDP-4-dehydro-6-deoxy-alpha-D-mannose(2-) ⇌ GDP-alpha-D-mannose | intracellular | 4.2.1.47 | BM28_A0536 or BM28_B0392 | -
GDP:D-mannose-1-phosphate guanylyltransferase | H(+) + GDP-alpha-D-mannose + phosphate ⇌ H(+) + GDP(2-) + alpha-D-mannose 1-phosphate(2-) | intracellular | 2.7.7.22 | BM28_A0549 or BM28_B0338 | -
GDP-L-fucose:NADP+ 4-oxidoreductase (3,5-epimerizing) | H(+) + GDP-4-dehydro-6-deoxy-alpha-D-mannose(2-) + NADPH ⇌ GDP-beta-L-fucose(2-) + NADP(+) | intracellular | 1.1.1.271 | BM28_B0390 or BM28_B0391 | -

Genes: BM28_B0838, BM28_A1145, BM28_B0836, BM28_A1284, BM28_B0839, BM28_A0558, BM28_A2080, BM28_A0123, BM28_A0550, BM28_A0548, BM28_B0339, BM28_B0390, BM28_B0391, BM28_A0536, BM28_B0392, BM28_A0549, BM28_B0338, BM28_B1054

Subsystem: Fructose and mannose metabolism